One subsystem of Model Exported from COBRA Toolbox (CarolinSchulte/bacteroid-metabolism), a genome-scale metabolic model of an organism or community that the file does not name: 5 reactions and 4 genes.

- 10-Formyltetrahydrofolate + AICAR <=> Tetrahydrofolate + FAICAR in the cytosol_0. phosphoribosylaminoimidazolecarboxamide formyltransferase (EC 2.1.2.3), encoded by RL_RS24295. Insertions in purH cause growth defects on minimal media according to Wheatley et al. 2017
- H2O + IMP <=> FAICAR in the cytosol_0. IMP cyclohydrolase (EC 3.5.4.10), encoded by RL_RS24295. Insertions in purH cause growth defects on minimal media according to Wheatley et al. 2017
- ATP + L-Aspartate + IMP => ADP + Phosphate + 2 H+ + Adenylosuccinate in the cytosol_0. adenylosuccinate synthetase (EC 6.3.4.4), encoded by RL_RS19430. PurA detected in bacteroid proteome; insertions cause growth defects on minimal media according to Wheatley et al. 2017
- Adenylosuccinate <=> AMP + Fumarate in the cytosol_0. adenylosuccinate lyase (EC 4.3.2.2), encoded by RL_RS13410. PurB detected in bacteroid proteome; gene essential for growth on minimal media according to Wheatley et al. 2017
- ATP + AMP <=> 2 ADP in the cytosol_0. adenylate kinase: AMP (EC 2.7.4.3), encoded by RL_RS09350. Adk1 detected in bacteroid proteome; gene essential for growth on minimal media according to Wheatley et al. 2017

Subsystem: Purine metabolism